Phenylalanine metabolism in Tistrella mobilis (strain KA081020-065)
Subsystem of Path2Models BMID000000142496, a genome-scale metabolic model of Tistrella mobilis (strain KA081020-065). It holds 23 reactions and 48 genes.
The model assigns no subsystems; reactions are grouped by the KEGG pathway of their KEGG reaction, so a group may be only a fragment of its pathway. Arrows are two-way because the pipeline did not curate directions.

1. L-Phenylalanine:2-oxoglutarate aminotransferase, EC 2.6.1.1, 2.6.1.24, 2.6.1.42, 2.6.1.5, 2.6.1.57, 2.6.1.58, 2.6.1.60, 2.6.1.7, 2.6.1.9
   2-oxoglutarate + L-phenylalanine ⇌ keto-phenylpyruvate + L-glutamate  (intracellular)
   Genes: TMO_0140 or TMO_b0349 or TMO_c0124

2. Phenylpyruvate:oxygen oxidoreductase (hydroxylating,decarboxylating), EC 1.13.11.27
   CO(2) + (2-hydroxyphenyl)acetate ⇌ keto-phenylpyruvate + dioxygen  (intracellular)
   Genes: TMO_c0718

3. Phenethylamine:oxygen oxidoreductase (deaminating), EC 1.4.3.21, 1.4.3.22, 1.4.3.4, 1.4.3.6
   H2O + dioxygen + phenylethylamine ⇌ NH4(+) + hydrogen peroxide + phenylacetaldehyde  (intracellular)
   Genes: TMO_3343

4. D-phenylalanine:acceptor oxidoreductase (deaminating), EC 1.4.99.1
   H2O + D-phenylalanine zwitterion + an oxidized electron acceptor ⇌ NH4(+) + keto-phenylpyruvate + AH2  (intracellular)
   Genes: TMO_0215 or TMO_0950 or TMO_a0022 or TMO_b0060 or TMO_b0093

5. 2-phenylacetamide amidohydrolase, EC 3.5.1.4
   H(+) + H2O + 2-phenylacetamide ⇌ H(+) + NH4(+) + phenylacetate  (intracellular)
   Genes: TMO_0570 or TMO_1787 or TMO_b0047 or TMO_b0176 or TMO_b0262 or TMO_b0385 or TMO_b0404 or TMO_c0445

6. L-phenylalanine:NAD+ oxidoreductase (deaminating), EC 1.4.1.20, 1.4.1.9
   H2O + NAD(+) + L-phenylalanine ⇌ H(+) + NADH(2-) + NH4(+) + keto-phenylpyruvate  (intracellular)
   Genes: TMO_0140 or TMO_b0349 or TMO_c0124

7. trans-cinnamate,NADH:oxygen oxidoreductase (2,3-hydroxylating), EC 1.14.12.19
   H(+) + NADH(2-) + dioxygen + (2E)-3-phenylprop-2-enoate ⇌ (2E)-3-(cis-5,6-dihydroxycyclohexa-1,3-dien-1-yl)prop-2-enoate + NAD(+)  (intracellular)
   Genes: TMO_a0552 or TMO_a0555 or TMO_b0116 or TMO_b0117

8. (2E)-3-(cis-5,6-dihydroxycyclohexa-1,3-dien-1-yl)prop-2-enoate:NAD+ oxidoreductase, EC 1.3.1.87
   H(+) + NADH(2-) + 2,3-dihydroxy-trans-cinnamate ⇌ (2E)-3-(cis-5,6-dihydroxycyclohexa-1,3-dien-1-yl)prop-2-enoate + NAD(+)  (intracellular)
   Genes: TMO_b0119

9. 3-(cis-5,6-dihydroxycyclohexa-1,3-dien-1-yl)propanoate:NAD+ oxidoreductase, EC 1.3.1.87
   H(+) + NADH(2-) + 3-(2,3-dihydroxyphenyl)propanoate ⇌ 3-(cis-5,6-dihydroxycyclohexa-1,3-dienyl)propanoate + NAD(+)  (intracellular)
   Genes: TMO_b0119

10. 3-phenylpropanoate,NADH:oxygen oxidoreductase (2,3-hydroxylating), EC 1.14.12.19
   H(+) + NADH(2-) + 3-phenylpropionate + dioxygen ⇌ 3-(cis-5,6-dihydroxycyclohexa-1,3-dienyl)propanoate + NAD(+)  (intracellular)
   Genes: TMO_a0552 or TMO_a0555 or TMO_b0116 or TMO_b0117

11. (S)-3-hydroxyacyl-CoA:NAD+ oxidoreductase, EC 1.1.1.157, 1.1.1.35
   H(+) + NADH(2-) + 3-oxoadipyl-CoA(5-) ⇌ 3-hydroxyadipyl-CoA + NAD(+)  (intracellular)
   Genes: TMO_0125 or TMO_0628 or TMO_2085 or TMO_c0211

12. (3S)-3-hydroxyacyl-CoA hydro-lyase, EC 4.2.1.17
   H2O + 2,3-didehydroadipoyl-CoA ⇌ 3-hydroxyadipyl-CoA  (intracellular)
   Genes: TMO_1617 or TMO_2422 or TMO_3563 or TMO_a0447 or TMO_b0241 or TMO_b0434 or TMO_c0833

13. acetaldehyde:NAD+ oxidoreductase (CoA-acetylating), EC 1.2.1.10
   H(+) + NADH(2-) + acetyl-CoA(4-) ⇌ CoA + acetaldehyde + NAD(+)  (intracellular)
   Genes: TMO_b0122

14. 4-hydroxy-2-oxopentanoate pyruvate-lyase (acetaldehyde-forming), EC 4.1.3.39
   pyruvate + acetaldehyde ⇌ 4-hydroxy-2-oxopentanoate  (intracellular)
   Genes: TMO_3169 or TMO_b0123

15. L-Phenylalanine:oxygen oxidoreductase (deaminating), EC 1.4.3.2
   H2O + dioxygen + L-phenylalanine ⇌ NH4(+) + keto-phenylpyruvate + hydrogen peroxide  (intracellular)
   Genes: TMO_0140 or TMO_b0349 or TMO_c0124

16. L-phenylalanine:pyruvate aminotransferase, EC 2.6.1.58
   pyruvate + L-phenylalanine ⇌ keto-phenylpyruvate + L-alanine zwitterion  (intracellular)
   Genes: TMO_0140 or TMO_b0349 or TMO_c0124

17. Phenylacetate:CoA ligase, EC 6.2.1.-, 6.2.1.30
   diphosphate(3-) + AMP + phenylacetyl-CoA(4-) ⇌ CoA + ATP + phenylacetate  (intracellular)
   Genes: TMO_3068 or TMO_b0174

18. L-Phenylalanine,tetrahydrobiopterin:oxygen oxidoreductase (4-hydroxylating), EC 1.14.16.1
   5,6,7,8-tetrahydrobiopterin + dioxygen + L-phenylalanine ⇌ H2O + D-erythro-7,8-dihydrobiopterin + L-tyrosine zwitterion  (intracellular)
   Genes: TMO_0657

19. L-Phenylalanine:oxygen 2-oxidoreductase (decarboxylating), EC 1.11.1.21, 1.11.1.7
   dioxygen + L-phenylalanine ⇌ CO(2) + 2-phenylacetamide  (intracellular)
   Genes: TMO_0566

20. phenylacetyl-CoA:oxygen oxidoreductase (1,2-epoxidizing), EC 1.14.13.149
   H2O + 2-(1,2-epoxy-1,2-dihydrophenyl)acetyl-CoA + NADP(+) ⇌ H(+) + dioxygen + phenylacetyl-CoA(4-) + NADPH  (intracellular)
   Genes: TMO_0573 or TMO_c0224

21. N-Benzoylglycine amidohydrolase, EC 3.5.1.32
   benzoate + glycine ⇌ N-benzoylglycine + H2O  (intracellular)
   Genes: TMO_a0567 or TMO_c0312 or TMO_c0505

22. 2-(1,2-epoxy-1,2-dihydrophenyl)acetyl-CoA isomerase, EC 5.3.3.18
   oxepin-CoA ⇌ 2-(1,2-epoxy-1,2-dihydrophenyl)acetyl-CoA  (intracellular)
   Genes: TMO_0483 or TMO_c0869

23. R09839
   CoA + 3-oxo-5,6-dehydrosuberyl-CoA ⇌ acetyl-CoA(4-) + 2,3-didehydroadipoyl-CoA  (intracellular)
   Genes: TMO_0483 or TMO_c0869

Genes: TMO_3169, TMO_b0123, TMO_3068, TMO_b0174, TMO_3343, TMO_c0718, TMO_0140, TMO_b0349, TMO_c0124, TMO_0215, TMO_0950, TMO_a0022, TMO_b0060, TMO_b0093, TMO_0570, TMO_1787, TMO_b0047, TMO_b0176, TMO_b0262, TMO_b0385, TMO_b0404, TMO_c0445, TMO_a0552, TMO_a0555, TMO_b0116, TMO_b0117, TMO_b0119, TMO_a0567, TMO_c0312, TMO_c0505, TMO_0657, TMO_0566, TMO_0573, TMO_c0224, TMO_0483, TMO_c0869, TMO_1617, TMO_2422, TMO_3563, TMO_a0447, TMO_b0241, TMO_b0434, TMO_c0833, TMO_0125, TMO_0628, TMO_2085, TMO_c0211, TMO_b0122